Inositol phosphate metabolism in an organism or community that the file does not name
Subsystem of SRR9206185.asm1 (Gibbons-Lab/2021_microbiome_course_data), a genome-scale metabolic model of an organism or community that the file does not name. It holds 3 reactions and 3 genes.
The model file names no subsystems; reactions are grouped by the subsystem or pathway that their identifiers have in BiGG, VMH, KEGG or MetaCyc, so a group may be only a fragment of its pathway.

1. Myo Inositol 1 phosphate synthase (MI1PS), EC 5.5.1.4
   D-Glucose 6-phosphate => 1D-myo-Inositol 1-phosphate  (cytosol)
   Genes: k141_140_15 or k141_94_42

2. 1D-myo-inositol-3-phosphate lyase (isomerizing) (MI3PS), EC 5.5.1.4
   D-Glucose 6-phosphate <=> 1D-myo-Inositol 3-phosphate  (cytosol)
   Genes: k141_140_15

3. 1D-myo-Inositol 3-phosphate phosphohydrolase (MI3PP), EC 3.1.3.25
   H2O + 1D-myo-Inositol 3-phosphate => Myo-Inositol + Phosphate  (cytosol)
   Genes: k141_130_42

Genes: k141_140_15, k141_94_42, k141_130_42